tarmodel_spmobe4 (hongzhonglu/AlphaGEM): Dipeptidases
Organism: an organism or community that the file does not name
12 reactions and 3 genes.

1. Methionine aminopeptidase 2 (MAP 2) (MetAP 2) (EC 3.4.11.18) (Peptidase M)
   H2O + Met-Ala <=> L-methionine + L-alanine  (vacuole)
   Genes: O60085 or O59730
   Note: added after new annotation (PR #142)

2. Vacuolar aminopeptidase 1 (EC 3.4.11.22) (Aminopeptidase yscI) (Leucine aminopeptidase IV) (LAPIV) (Lysosomal aminopeptidase III) (Polypeptidase) (Vacuolar aminopeptidase I)
   H2O + Ala-Gly <=> L-alanine + L-glycine  (vacuole)
   Genes: O36014
   Note: added after new annotation (PR #142)

3. Vacuolar aminopeptidase 1 (EC 3.4.11.22) (Aminopeptidase yscI) (Leucine aminopeptidase IV) (LAPIV) (Lysosomal aminopeptidase III) (Polypeptidase) (Vacuolar aminopeptidase I)
   H2O + Ala-Leu <=> L-leucine + L-alanine  (vacuole)
   Genes: O36014
   Note: added after new annotation (PR #142)

4. dipeptidase, EC 3.4.13.18
   H2O + Gly-Met => L-methionine + L-glycine  (vacuole)
   Note: added after the Biolog update (PR #149); rhea:37323;Gly-Met_N Source

5. dipeptidase, EC 3.4.13.18
   H2O + Ala-Asp => L-aspartate + L-alanine  (vacuole)
   Note: added after the Biolog update (PR #149); rhea:37267;Ala-Asp_N Source

6. L-alanyl-gamma-L-glutamate peptidase, EC 3.4.13.18
   H2O + Ala-Glu => L-glutamate + L-alanine  (vacuole)
   Note: added after the Biolog update (PR #149); rhea:29335;Ala-Glu_N Source

7. cytosol nonspecific dipeptidase, EC 3.4.13.18
   H2O + Ala-Gln => L-glutamine + L-alanine  (vacuole)
   Note: added after the Biolog update (PR #149); rhea:37275;Ala-Gln_N Source

8. Cytosol non-specific dipeptidase, EC 3.4.13.18
   H2O + Ala-His => L-histidine + L-alanine  (vacuole)
   Note: added after the Biolog update (PR #149); rhea:37283;Ala-His_N Source

9. Cytosol non-specific dipeptidase, EC 3.4.13.18
   H2O + Ala-Thr => L-alanine + L-threonine  (vacuole)
   Note: added after the Biolog update (PR #149); rhea:37299;Ala-Thr_N Source

10. Cytosol non-specific dipeptidase, EC 3.4.13.18
   H2O + Gly-Asn => L-asparagine + L-glycine  (vacuole)
   Note: added after the Biolog update (PR #149); rhea:37307;Gly-Asn_N Source

11. Cytosol non-specific dipeptidase, EC 3.4.13.18
   H2O + Gly-Gln => L-glutamine + L-glycine  (vacuole)
   Note: added after the Biolog update (PR #149); rhea:37315;Gly-Gln_N Source

12. cytosol nonspecific dipeptidase, EC 3.4.13.18
   H2O + Gly-Glu => L-glutamate + L-glycine  (vacuole)
   Note: added after the Biolog update (PR #149); rhea:36463;Gly-Glu_N Source